AGORA 1.03 Methanobrevibacter ruminantium M1: Cholesterol metabolism
Organism: Methanobrevibacter ruminantium M1
4 reactions and 2 genes.

reaction | equation | compartment | EC | gene rule | PMID
Dimethylallyltranstransferase | Dimethylallyl diphosphate + Isopentenyl diphosphate => Geranyl diphosphate + Diphosphate | cytosol | 2.5.1.1 | g.224117.CDS.562 and unknown gene and g.224117.CDS.562 and g.224117.CDS.562 | -
Geranyltranstransferase | Geranyl diphosphate + Isopentenyl diphosphate => Farnesyl diphosphate + Diphosphate | cytosol | 2.5.1.10 | (g.224117.CDS.562 and unknown gene and g.224117.CDS.562 and g.224117.CDS.562) or g.224117.CDS.562 | -
Farnesyltranstransferase | Farnesyl diphosphate + Isopentenyl diphosphate => 2-trans,6-trans,10-trans-geranylgeranyl diphosphate(3-) + Diphosphate | cytosol | 2.5.1.29 | g.224117.CDS.562 | -
Farnesyltranstransferase (Trans, Trans, Cis-Geranylgeranyl Diphosphate-Generating) | Farnesyl diphosphate + Isopentenyl diphosphate => Diphosphate + trans,trans,cis-Geranylgeranyl diphosphate | cytosol | 2.5.1.- | g.224117.CDS.1604 | -

Genes: g.224117.CDS.562, g.224117.CDS.1604